Listeria_monocytogenes_SLCC_2378 (opencobra/cobratoolbox): Glutathione metabolism
Organism: Listeria monocytogenes
4 reactions and 6 genes.

- H2O + L-cysteinylglycine -> Glycine + L-cysteine in the cytosol. alanyl aminopeptidase (cys-gly) (EC 3.4.11.1, 3.4.11.2, 3.4.11.23), encoded by 879088.6.peg.1375 or 879088.6.peg.1733.
- ATP + L-glutamate(1-) + L-cysteine -> H+ + phosphate + ADP + gamma-L-Glutamyl-L-cysteine in the cytosol. Gamma-glutamylcysteine synthetase (EC 6.3.2.2), encoded by 879088.6.peg.2795.
- ATP + Glycine + gamma-L-Glutamyl-L-cysteine -> H+ + phosphate + ADP + Reduced glutathione in the cytosol. glutathione synthetase (EC 6.3.2.3), encoded by 879088.6.peg.2795.
- NADP+ + 2 Reduced glutathione <-> H+ + NADPH + Oxidized glutathione in the cytosol. glutathione disulfide reductase, encoded by 879088.6.peg.1454 or 879088.6.peg.930 or 879088.6.peg.929.

Genes: 879088.6.peg.1375, 879088.6.peg.1733, 879088.6.peg.2795, 879088.6.peg.1454, 879088.6.peg.930, 879088.6.peg.929